Cardiolipin Biosynthesis CL(8:0/i-12:0/a-13:0/25:0) (SMP0374807)

Organism: Homo sapiens
Category: Metabolite Pathway / Metabolic

Description:
Cardiolipin (CL) is an important component of the inner mitochondrial membrane where it constitutes about 20% of the total lipid composition. It is essential for the optimal function of numerous enzymes that are involved in mitochondrial energy metabolism (Wikipedia). Cardiolipin biosynthesis occurs mainly in the mitochondria, but there also exists an alternative synthesis route for CDP-diacylglycerol that takes place in the endoplasmic reticulum. This second route may supplement this pathway. All membrane-localized enzymes are coloured dark green in the image. First, dihydroxyacetone phosphate (or glycerone phosphate) from glycolysis is used by the cytosolic enzyme glycerol-3-phosphate dehydrogenase [NAD(+)] to synthesize sn-glycerol 3-phosphate. Second, the mitochondrial outer membrane enzyme glycerol-3-phosphate acyltransferase esterifies an acyl-group to the sn-1 position of sn-glycerol 3-phosphate to form 1-acyl-sn-glycerol 3-phosphate (lysophosphatidic acid or LPA). Third, the enzyme 1-acyl-sn-glycerol-3-phosphate acyltransferase converts LPA into phosphatidic acid (PA or 1,2-diacyl-sn-glycerol 3-phosphate) by esterifying an acyl-group to the sn-2 position of the glycerol backbone. PA is then transferred to the inner mitochondrial membrane to continue cardiolipin synthesis. Fourth, magnesium-dependent phosphatidate cytidylyltransferase catalyzes the conversion of PA into CDP-diacylglycerol. Fifth, CDP-diacylglycerol--glycerol-3-phosphate 3-phosphatidyltransferase synthesizes phosphatidylglycerophosphate (PGP). Sixth, phosphatidylglycerophosphatase and protein-tyrosine phosphatase dephosphorylates PGP to form phosphatidylglycerol (PG). Last, cardiolipin synthase catalyzes the synthesis of cardiolipin by transferring a phosphatidyl group from a second CDP-diacylglycerol to PG. It requires a divalent metal cation cofactor.

Reactions among these elements:
1. Dihydroxyacetone phosphate + NADH => Glycerol 3-phosphate + NAD; catalysed by Glycerol-3-phosphate dehydrogenase [NAD(+)], cytoplasmic (GPD1)
2. Octanoyl-CoA + Glycerol 3-phosphate => Coenzyme A + LysoPA(8:0/0:0); catalysed by Glycerol-3-phosphate acyltransferase (GPAM)
3. LysoPA(8:0/0:0) + Isododecanoyl-CoA => Coenzyme A + PA(8:0/i-12:0); catalysed by 1-Acyl-sn-glycerol-3-phosphate acyltransferase epsilon

Proteins:
Glycerol-3-phosphate dehydrogenase [NAD(+)], cytoplasmic (GPD1, P21695); 1-Acyl-sn-glycerol-3-phosphate acyltransferase epsilon (AGPAT5, Q9NUQ2); Phosphatidate cytidylyltransferase 2 (CDS2, O95674); CDP-diacylglycerol--glycerol-3-phosphate 3-phosphatidyltransferase, mitochondrial (PGS1, Q32NB8); Phosphatidylglycerophosphatase and protein-tyrosine phosphatase 1 (PTPMT1, Q8WUK0); Cardiolipin synthase (CRLS1, Q9UJA2); Glycerol-3-phosphate acyltransferase

Genes in the diagram:
GPAM

Metabolites:
Coenzyme A; Cytidine monophosphate; Cytidine triphosphate; Dihydroxyacetone phosphate; Glycerol 3-phosphate; Hydrogen Ion; Isododecanoyl-CoA; LysoPA(8:0/0:0); NAD; NADH; Octanoyl-CoA; PA(8:0/i-12:0); PG(16:0/16:0); Phosphate; Pyrophosphate; Water

References:
PMID 16678169, PMID 21173190, PMID 22409430, PMID 16460752, PMID 24549054, PMID 7772607, PMID 14702039, PMID 17974005